2702.519 (emmamglass/bacterialvaginosis_interactions): Reactions with no subsystem
Organism: Gardnerella vaginalis
88 reactions and 39 genes.
Gene identifiers with a prefix, such as pcay:FRD00_28285, appear to be sequence matches in KEGG and can belong to other species.

reaction | equation | compartment | EC | gene rule | PMID
Pled | 2 GTP <=> cdiGMP + 2 PPi + 2 H+ | cytosol | 2.7.7.65 | pcay:FRD00_28285 or mbu:Mbur_1899 or dto:TOL2_C38020 or cap:CLDAP_13880 or bmx:BMS_2753 | -
ATP:adenylylsulfate 3'-phosphotransferase | Adenylylselenate + ATP <=> 3'-Phosphoadenylylselenate + ADP + H+ | cytosol | 2.7.1.25 | gak:X907_0578 or azt:TSH58p_03810 or rpd:RPD_1153 or pmob:HG718_01310 or rpe:RPE_1761 or abq:ABAZ39_06030 | -
biotin carboxylase | H2CO3 + Holo-[carboxylase] + ATP <=> Carboxybiotin-carboxyl-carrier protein + ADP + Phosphate + H+ | cytosol | 6.3.4.14 | gvg:HMPREF0421_21230 | -
R05617_c | 14 Farnesylfarnesylgeraniol + 37 1-4-Dihydroxy-2-naphthoate <=> 47 2dmmq7 + 27 CO2 + 14 PPi + 135 H+ | cytosol | - | gvh:HMPREF9231_0993 | -
CTP:tRNA cytidylyltransferase | CTP + tRNA with a 3' cytidine <=> tRNA with a 3' CC + PPi + H+ | cytosol | 2.7.7.72 | scd:Spica_1403 | -
ATP:tRNA adenylyltransferase | tRNA with a 3' CC + ATP <=> tRNA with a 3' CCA end + PPi + H+ | cytosol | 2.7.7.72 | scd:Spica_1403 | -
O3-Acetyl-L-serine acetate-lyase (adding hydrogen sulfide) | H2S2O3 + O-Acetyl-L-serine + trdrd <=> Acetate + Sulfite + H+ + L-Cysteine + trdox | cytosol | 2.5.1.47, 2.5.1.49 | gvg:HMPREF0421_21031 or pfla:Pflav_073950 | -
Citrate Oxaloacetate-Lyase (Forming Acetate From The Pro-S Carboxymethyl Group Of Citrate) | Citrate <=> Acetate + Oxaloacetate | cytosol | 4.1.3.6 | - | -
Amp,Sulfite:Thioredoxin-Disulfide Oxidoreductase(Adenosine-5'-Phosphosulfate-Forming) | APS + trdrd <=> AMP + H+ + Sulfite + trdox | cytosol | 1.8.4.10 | - | -
Hydrogen Sulfide Nadp Oxidoreductase | 3 H2O + NADP + H2S <=> NADPH + 5 H+ + Sulfite | cytosol | - | - | -
Protein biosynthesis | 0.05 L-Histidine + 0.05 L-Tryptophan + 0.5 L-Alanine + 0.25 L-Arginine + 0.5 L-Asparagine + 0.5 L-Aspartate + 0.05 L-Cysteine + 0.25 L-Glutamine + 0.5 L-Glutamate + 0.5 Glycine + 0.5 L-Isoleucine + 0.5 L-Leucine + 0.5 L-Lysine + 0.25 L-Methionine + 0.5 L-Phenylalanine + 0.25 L-Proline + 0.5 L-Serine + 0.5 L-Threonine + 0.25 L-Tyrosine + 0.5 L-Valine + H2O + 20 ATP => Protein biosynthesis + 20 ADP + 20 Phosphate | cytosol | - | - | -
Biomass Reaction | 0.4 Protein biosynthesis + 0.15 RNA transcription + 0.05 DNA replication + 0.05 Lipid + 0.2 Cell Wall polymer + 0.2 Cofactor Pool + 20 H2O + 20 ATP => Biomass + 20 ADP + 20 Phosphate | cytosol | - | - | -
Alpha-Amylase, Amy3, Putative / 1,4-Alpha-D-Glucan Glucanohydrolase, Putative | Starch <=> Dextrin | cytosol | 3.2.1.1 | gvg:HMPREF0421_20579 or gvg:HMPREF0421_20243 | -
Monocarboxylic acid amide amidohydrolase | Monocarboxylic acid amide + H2O <=> Carboxylic acid + NH3 | cytosol | 3.5.1.4 | lagg:B0E33_10030 or vei:Veis_0353 | -
Cyanoglycoside glucohydrolase | Cyanoglycoside + H2O <=> Cyanohydrin + D-Glucose | cytosol | 3.2.1.21 | now:GBF35_11770 | -
B-Galactosidase | Galactose + D-Glucose => LACT + H2O | cytosol | 3.2.1.108, 3.2.1.23 | nao:Y958_30200 | -
Atp:L-Selenomethione S-Adenosyltransferase | Selenomethionine + H2O + ATP <=> Se-Adenosylselenomethionine + Phosphate + PPi + H+ | cytosol | 2.5.1.6 | gvh:HMPREF9231_0802 | -
Se-Adenosylselenohomocysteine hydrolase | Se-Adenosylselenohomocysteine + H2O <=> Selenohomocysteine + Adenosine | cytosol | 3.3.1.1 | gvh:HMPREF9231_1173 | -
tRNA-guanine:queuine tRNA-ribosyltransferase | Base Q + tRNA guanine <=> tRNA queuine + Guanine | cytosol | 2.4.2.29 | gvh:HMPREF9231_0066 | -
N-Acetylmuramoyl-Ala amidohydrolase | N-Acetylmuramoyl-Ala + H2O <=> N-Acetyl-D-muramoate + L-Alanine | cytosol | 3.5.1.28 | cth:Cthe_0605 or lpar:FAM21731_01288 or aft:BBF96_05200 or aur:HMPREF9243_1865 | -
aminopeptidase (ala-gln) | L-ala-L-gln + H2O <=> L-Alanine + L-Glutamine | cytosol | - | - | -
aminopeptidase (ala-leu) | L-ala-L-leu + H2O <=> L-Alanine + L-Leucine | cytosol | - | - | -
aminopeptidase (met-ala) | L-met-L-ala + H2O <=> L-Alanine + L-Methionine | cytosol | - | - | -
aminopeptidase (ala-his) | L-ala-L-his + H2O <=> L-Alanine + L-Histidine | cytosol | - | - | -
para-aminobenzoate synthetase component II | L-Glutamine + Chorismate => ABEE + Pyruvate + L-Glutamate + H+ | cytosol | - | - | -
(S)-2-Acetolactate pyruvate-lyase (carboxylating) | 2-Hydroxyethyl-ThPP + Pyruvate <=> (2S)-2-hydroxy-2-methyl-3-oxobutanoate + TPP | cytosol | 2.2.1.6 | gvh:HMPREF9231_0674 | -
(S)-2-Aceto-2-hydroxybutanoate pyruvate-lyase (carboxylating) | 2-Oxobutyrate + 2-Hydroxyethyl-ThPP <=> 2-Aceto-2-hydroxybutanoate + TPP | cytosol | 2.2.1.6 | gvh:HMPREF9231_0674 | -
2-Acetolactate pyruvate-lyase (carboxylating) | Pyruvate + 2-Hydroxyethyl-ThPP <=> TPP + ALCTT | cytosol | 2.2.1.6 | gvh:HMPREF9231_0674 | -
Pyruvate Oxidase (2) | H2O + 1.5 O2 + Phosphate + Pyruvate + H+ <=> CO2 + 2 H2O2 + Acetylphosphate | cytosol | - | - | -
Ornithine Aminotransferase | 2,5-Diaminopentanoate + 2-Oxoglutarate <=> L-Glutamate + L-Glutamate5-semialdehyde | cytosol | - | - | -
Cofactor Pool | 0.005 BIOT + 0.005 PAN + 0.005 Pyridoxol + 0.005 Folate + 0.005 Nicotinamide + 0.005 ABEE + 0.005 Riboflavin + 0.005 Thiamin + 0.005 Co2+ + 0.005 Mn2+ + 0.005 Mg + 0.005 Na+ + 0.005 Ca2+ + 0.005 Fe2+ + 0.005 K+ + 0.005 Cl- + 0.005 Acetyl-CoA + 0.0005 CoA + 0.0005 FAD + 0.005 NAD + 0.005 NADH + 0.005 NADP + 0.005 NADPH + 0.005 ATP + 0.005 ADP + 0.5 Phosphate + 0.005 PPi + 0.005 GTP + 0.005 GDP => Cofactor Pool | cytosol | - | - | -
ATP:N-acetyl-D-glucosamine 1-phosphotransferase | ATP + N-Acetyl-beta-D-glucosamine <=> 2-acetamido-2-deoxy-1-O-phosphonato-alpha-D-glucopyranose + ADP + H+ | cytosol | 2.7.1.162 | mro:MROS_1678 | -
dTDPglucose 4-epimerase | dTDPglucose <=> dTDP-galactose | cytosol | 5.1.3.2 | gva:HMPREF0424_1119 | -
Os03g0599800 protein | UDP-L-arabinofuranose <=> UDP-L-arabinose | cytosol | 5.4.99.30 | lacy:A4V08_23345 or gva:HMPREF0424_1179 | -
Fructokinase | ATP + D-Fructose <=> ADP + H+ + D-fructose-6-phosphate | cytosol | 2.7.1.1, 2.7.1.4 | gvh:HMPREF9231_0350 | -
Myristicoyl-CoA desaturase (n-C14:0CoA -> n-C14:1CoA) | Myristoyl-CoA + NADPH + O2 + 2 H+ <=> Tetradecenoyl-CoA + 2 H2O + NADP | cytosol | - | - | -
Fatty acid oxidation (double bond on odd num. carbon), peroxisomal | 6 H2O + 6 NAD + 5 O2 + 6 CoA + Tetradecenoyl-CoA <=> 6 NADH + 7 Acetyl-CoA + 5 H2O2 + 7 H+ | cytosol | - | - | -
fatty acid oxidation (tetradecansoyl-CoA), peroxisomal | 3 H2O + 3 NAD + 3 O2 + 3 CoA + Lignoceroyl-CoA <=> 3 NADH + 3 Acetyl-CoA + 3 H2O2 + 3 H+ + strcoa | cytosol | - | - | -
Threonine dehydrogenase | Acetyl-CoA + Glycine + H2 => CoA + L-Threonine | cytosol | - | - | -
Pyridoxal 5'-Phosphate Synthase (Glutamine Hydrolyzing) | NH3 + ribose-5-phosphate + Glyceraldehyde3-phosphate => Pyridoxal phosphate + 4 H2O + Phosphate + H+ | cytosol | 4.3.3.6 | - | -
Decaprenyl diphosphate synthase | 7 Isopentenyldiphosphate + Farnesyldiphosphate <=> (E,E,E,E,E,E,E,Z,Z) Decaprenyl diphosphate + 7 PPi + 7 H+ | cytosol | - | - | -
undecaprenyl-diphosphate synthase | (E,E,E,E,E,E,E,Z,Z) Decaprenyl diphosphate + Isopentenyldiphosphate <=> PPi + H+ + Bactoprenyl diphosphate | cytosol | - | - | -
L-Aspartate:ammonia ligase (ADP-forming) | ATP + NH3 + L-Aspartate => L-Asparagine + ADP + Phosphate + H+ | cytosol | 6.3.1.4 | - | -
fatty-acid--CoA ligase (n-C24:0), peroxisomal | tetracosanoate + ATP + CoA => Lignoceroyl-CoA + PPi + AMP + H+ | cytosol | - | - | -
R08125 | H2O + Fructoselysine 6-phosphate <=> L-Lysine + 6-O-phosphonato-alpha-D-glucopyranose | cytosol | 3.5.-.- | - | -
Glucose 6-Phosphate Dehydrogenase (G6P-A) | NADP + 6-O-phosphonato-alpha-D-glucopyranose <=> NADPH + H+ + 6-phospho-D-glucono-1-5-lactone | cytosol | 1.1.1.49 | gvg:HMPREF0421_21326 | -
CTP:D-fructose-6-phosphate 1-phosphotransferase | CTP + 6-O-phosphonato-beta-D-fructofuranose <=> 1,6-di-O-phosphonato-beta-D-fructofuranose + H+ + CDP | cytosol | 2.7.1.11 | - | -
UTP:D-fructose-6-phosphate 1-phosphotransferase | UTP + 6-O-phosphonato-beta-D-fructofuranose <=> UDP + H+ + 1,6-di-O-phosphonato-beta-D-fructofuranose | cytosol | 2.7.1.11 | - | -
Hydrogen-sulfide:ferredoxin oxidoreductase | 3 H2O + Selenide + 6 Oxidizedferredoxin <=> 7 H+ + Selenite + 6 Reducedferredoxin | cytosol | 1.8.7.1 | - | -
Hydrogen selenide:NADP+ oxidoreductase | 3 H2O + 3 NADPH + Selenide <=> 3 NADP + 10 H+ + Selenite | cytosol | 1.8.1.2 | - | -
Teichoic acid biosynthesis | N-Acetyl-beta-D-mannosaminyl-1,4-N-acetyl-D- glucosaminyldiphosphoundecaprenol + CDPglycerol => Teichoic acid + CMP | cytosol | - | - | -
Gram positive cell wall biosynthesis | 1.5 generic peptidoglycan (mass) + 0.05 Teichoic acid => Cell Wall polymer | cytosol | - | - | -
acyl carrier protein synthase, mitochondrial | H2O + CoA => Adenosine 3-5-bisphosphate + 2 H+ + Phosphopantetheine | cytosol | - | - | -
3'(2'),5'-BISPHOSPHATE-NUCLEOTIDASE-RXN | Adenosine 3-5-bisphosphate + H2O => Phosphate + AMP | cytosol | 3.1.3.7 | dal:Dalk_2742 or gvg:HMPREF0421_20492 or kst:KSMBR1_2007 | -
CDP-Diacylglycerol pyrophostatase (n-C16:0) | CDP-1,2-dihexadecanoylglycerol + H2O <=> 1,2-dihexadecanoyl-sn-glycerol 3-phosphate + CMP + H+ | cytosol | 3.6.1.26 | - | -
Phospholipase A1 (phosphatidate, n-C16:0) (periplasm) | H2O + 1,2-dihexadecanoyl-sn-glycerol 3-phosphate <=> 2-hexadecanoyl-sn-glycerol 3-phosphate + H+ + Palmitate | cytosol | 3.1.1.32 | - | -
Lysophospholipase L2 (2-acylglycerophosphotidate, n-C16:0) | H2O + 2-hexadecanoyl-sn-glycerol 3-phosphate <=> 2 H+ + Glycerol-3-phosphate + Palmitate | cytosol | 3.1.1.5 | - | -
myristoyl-glycerol-3-phosphate O-acyltransferase | Glycerol-3-phosphate + Myristoyl-CoA <=> 1-tetradecanoyl-sn-glycerol 3-phosphate + CoA | cytosol | 2.3.1.15 | - | -
myristoyl-1-acylglycerol-3-phosphate O-acyltransferase | H+ + Myristoyl-CoA + 1-tetradecanoyl-sn-glycerol 3-phosphate <=> CoA + 1,2-ditetradecanoyl-sn-glycerol 3-phosphate | cytosol | 2.3.1.51 | - | -
CDP-Diacylglycerol pyrophostatase (n-C14:0) | CDP-1,2-ditetradecanoylglycerol + H2O <=> 1,2-ditetradecanoyl-sn-glycerol 3-phosphate + CMP + H+ | cytosol | 3.6.1.26 | - | -
diacylglycerol kinase (n-C14:0) | ATP + 1,2-Diacyl-sn-glycerol ditetradecanoyl <=> ADP + 1,2-ditetradecanoyl-sn-glycerol 3-phosphate | cytosol | 2.7.1.107 | - | -
Phosphatidylglycerol synthase (n-C14:0) | CDP-1,2-ditetradecanoylglycerol + Glycerol-3-phosphate <=> Phosphatidylglycerophosphate ditetradecanoyl + CMP | cytosol | 2.7.8.5 | - | -
Lipid composition | 0.005 Phosphatidylglycerophosphate dihexadecanoyl + 0.005 Phosphatidylglycerol dioctadecanoyl + 0.005 Diglucosyl-1,2 dipalmitoylglycerol + 0.005 Phosphatidylglycerophosphate ditetradecanoyl + 0.005 Diglucosyl-1,2 dimyristoylglycerol + 0.005 Monoglucosyl-1,2 dipalmitoylglycerol + 0.005 Monoglucosyl-1,2 dimyristoylglycerol => Lipid | cytosol | - | - | -
Phosphatidylglycerol synthase (n-C16:0) | Glycerol-3-phosphate + CDP-1,2-dihexadecanoylglycerol <=> CMP + Phosphatidylglycerophosphate dihexadecanoyl | cytosol | 2.7.8.5 | - | -
diacylglycerol kinase (n-C16:0) | 1,2-Diacyl-sn-glycerol dihexadecanoyl + ATP <=> ADP + 1,2-dihexadecanoyl-sn-glycerol 3-phosphate | cytosol | 2.7.1.107 | - | -
rxn41598_c | 12 Reduced-ferredoxins + 40 H2O + 40 ATP + N2 <=> 12 Oxidized-ferredoxins + 40 ADP + 40 Phosphate + 2 NH3 + 26 H+ + 3 H2 | cytosol | 1.18.6.2 | - | -
RNA transcription | 0.5 CTP + 0.5 UTP + 2 ATP + 0.5 GTP + H2O => RNA transcription + 2 ADP + 2 Phosphate + PPi | cytosol | - | - | -
Biotin synthase | H2O + ATP + 2 NAD + H2S + Dethiobiotin => 2 NADH + PPi + AMP + 3 H+ + BIOT | cytosol | - | - | -
myristoyl-UDP-glucosyltransferase (monoglucosyl) | 1,2-Diacyl-sn-glycerol ditetradecanoyl + UDP-glucose <=> UDP + Monoglucosyl-1,2 dimyristoylglycerol | cytosol | - | - | -
myristoyl-UDP-glucosyltransferase (diglucosyl) | Monoglucosyl-1,2 dimyristoylglycerol + UDP-glucose <=> Diglucosyl-1,2 dimyristoylglycerol + UDP | cytosol | - | - | -
ornithine carbamoyltransferase | Carbamoylphosphate + 2,5-Diaminopentanoate => Phosphate + H+ + Citrulline | cytosol | 2.1.3.3 | - | -
5',5'''-P-1,P-4-tetraphosphate phosphorylase | ADP + GTP + H+ <=> H2O + Phosphate + AppppA | cytosol | - | - | -
Sodium Pump | H2O [extracellular] + ATP [cytosol] + 2 K+ [extracellular] + 3 Na+ [extracellular] <=> 2 K+ [cytosol] + ADP [cytosol] + Phosphate [cytosol] + H+ [cytosol] + 3 Na+ [cytosol] | several | 3.6.3.9, 7.2.2.l | - | -
Protoporphyrinogen oxidase | 3 O2 + 6 H+ + ProtoporphyrinogenIX <=> 6 H2O + Protoporphyrin | cytosol | 1.3.3.4 | - | -
protoporphyrinogen oxidase anaerobic | ProtoporphyrinogenIX <=> 6 H+ + Protoporphyrin | cytosol | - | - | -
palmitoyl-UDP-glucosyltransferase (monoglucosyl) | UDP-glucose + 1,2-Diacyl-sn-glycerol dihexadecanoyl <=> Monoglucosyl-1,2 dipalmitoylglycerol + UDP | cytosol | - | - | -
palmitoyl-UDP-glucosyltransferase (diglucosyl) | UDP-glucose + Monoglucosyl-1,2 dipalmitoylglycerol <=> UDP + Diglucosyl-1,2 dipalmitoylglycerol | cytosol | - | - | -
(E)-Octaprenyl-Diphosphate:Isopentenyl-Diphosphate Octaprenyltranstransferase | Isopentenyldiphosphate + Farnesylfarnesylgeraniol => Solanesyl diphosphate + PPi + H+ | cytosol | 2.5.1.-, 2.5.1.84, 2.5.1.85 | - | -
OPPSYN-RXN | Solanesyl diphosphate + Isopentenyldiphosphate => (2E,6E,10E,14E,18E,22E,26E,30E,34E)-3,7,11,15,19,23,27,31,35,39-decamethyltetraconta-2,6,10,14,18,22,26,30,34,38-decaen-1-yl diphosphate + PPi + H+ | cytosol | 2.5.1.- | - | -
undecaprenyl-diphosphate synthase | Isopentenyldiphosphate + (2E,6E,10E,14E,18E,22E,26E,30E,34E)-3,7,11,15,19,23,27,31,35,39-decamethyltetraconta-2,6,10,14,18,22,26,30,34,38-decaen-1-yl diphosphate => PPi + H+ + Bactoprenyl diphosphate | cytosol | - | - | -
UDP-N-acetylmuramate:L-alanyl-gamma-D-glutamyl-meso-diaminopimelate-D-alanine ligase | ATP + UDP-MurNAc + L-alanine-D-glutamate-meso-2,6-diaminoheptanedioate-D-alanine <=> ADP + Phosphate + H+ + UDP-N-acetylmuramoyl-L-alanyl-D-gamma-glutamyl-meso-2,6-diaminopimelate-D-alanine | cytosol | - | - | -
UDP-N-acetylmuramoyl-L-alanyl-D-gamma-glutamyl-meso-2,6-diaminopimelate-D-alanine L,D-carboxypeptidase | UDP-N-acetylmuramoyl-L-alanyl-D-gamma-glutamyl-meso-2,6-diaminopimelate-D-alanine + H2O <=> D-Alanine + UDP-N-acetylmuramoyl-L-alanyl-D-gamma-glutamyl-meso-2-6-diaminopimelate | cytosol | - | - | -
Phospholipase A1 (phosphatidylglycerol, n-C18:0) (periplasm) | H2O + Phosphatidylglycerol dioctadecanoyl <=> H+ + ocdca + 2-Acyl-sn-glycero-3-phosphoglycerol octadecanoyl | cytosol | 3.1.1.32 | - | -
Lysophospholipase L2 (2-acylglycerophosphoglycerol, n-C18:0) | 2-Acyl-sn-glycero-3-phosphoglycerol octadecanoyl + H2O <=> Glycerophosphoglycerol + H+ + ocdca | cytosol | 3.1.1.5 | - | -
DNA replication | dATP + 0.5 dCTP + TTP + 0.5 dGTP + 4 ATP + H2O => DNA replication + 4 ADP + 4 Phosphate + PPi | cytosol | - | - | -
Nicotinate Nucleotide Pyrophosphate Phosphoribosyltransferase Carboxylating | 3 Quinolinate + H+ + 5 PRPP => 6 PPi + 13 CO + 3 Nicotinate ribonucleotide | cytosol | - | - | -
aminopeptidase (pro-gly) | L-Prolinylglycine + H2O => Glycine + 2 H+ + L-Proline | cytosol | 3.4.11.2 | - | -
Peptidoglycan synthesis | Undecaprenyl-diphospho-N-acetylmuramoyl-(N-acetylglucosamine)-L-alanyl-gamma-D-glutamyl-L-lysyl-D-alanyl-D-alanine + Undecaprenyl-diphospho-N-acetylmuramoyl--N-acetylglucosamine-L-ala-D-glu-meso-2-6-diaminopimeloyl-D-ala-D-ala + 4 ATP + H2O => generic peptidoglycan (mass) + Bactoprenyl diphosphate + 0.5 D-Alanine + 4 ADP + 4 Phosphate | cytosol | - | - | -

Genes: pcay:FRD00_28285, mbu:Mbur_1899, dto:TOL2_C38020, cap:CLDAP_13880, bmx:BMS_2753, gak:X907_0578, azt:TSH58p_03810, rpd:RPD_1153, pmob:HG718_01310, rpe:RPE_1761, abq:ABAZ39_06030, gvg:HMPREF0421_21230, gvh:HMPREF9231_0993, scd:Spica_1403, gvg:HMPREF0421_21031, pfla:Pflav_073950, gvg:HMPREF0421_20579, gvg:HMPREF0421_20243, lagg:B0E33_10030, vei:Veis_0353, now:GBF35_11770, gvh:HMPREF9231_0802, dal:Dalk_2742, gvg:HMPREF0421_20492, kst:KSMBR1_2007, gvh:HMPREF9231_1173, gvh:HMPREF9231_0066, cth:Cthe_0605, lpar:FAM21731_01288, aft:BBF96_05200, aur:HMPREF9243_1865, mro:MROS_1678, gva:HMPREF0424_1119, lacy:A4V08_23345, gva:HMPREF0424_1179, gvh:HMPREF9231_0350, gvh:HMPREF9231_0674, gvg:HMPREF0421_21326, nao:Y958_30200